Path2Models BMID000000141773: Retinol metabolism
Organism: Leifsonia xyli subsp. xyli (strain CTCB07)
2 reactions and 1 gene.
The model assigns no subsystems; reactions are grouped by the KEGG pathway of their KEGG reaction, so a group may be only a fragment of its pathway. Arrows are two-way because the pipeline did not curate directions.

1. retinol:NAD+ oxidoreductase (MNXR4592_i), EC 1.1.1.1, 1.1.1.105
   H(+) + NADH(2-) + retinal ⇌ all-trans-retinol + NAD(+)  (intracellular)
   Genes: Lxx22610

2. retinol: NADP+ oxidoreductase (MNXR4593_i), EC 1.1.1.-, 1.1.1.105, 1.1.1.300
   H(+) + retinal + NADPH ⇌ all-trans-retinol + NADP(+)  (intracellular)
   Genes: Lxx22610